One subsystem of Gut microbiome atlas model msp_0677c, a genome-scale metabolic model of Slackia exigua (metagenomic species pangenome msp_0677c): 16 reactions.
The model file names no subsystems; reactions are grouped by the subsystem or pathway that their identifiers have in BiGG, VMH, KEGG or MetaCyc, so a group may be only a fragment of its pathway.

- ATP + H+ + L-Tyrosine + tRNA(Tyr) => PPi + AMP + L-Tyrosyl-tRNA(Tyr) in the cytosol. L-Tyrosine:tRNA(Tyr) ligase (AMP-forming) (EC 6.1.1.1), no gene assigned.
- ATP + L-Alanine + H+ + tRNA(Ala) => PPi + AMP + L-Alanyl-tRNA in the cytosol. L-Alanine:tRNA(Ala) ligase (AMP-forming) (EC 6.1.1.7), no gene assigned.
- ATP + L-Arginine + H+ + tRNA(Arg) => PPi + AMP + L-Arginyl-tRNA in the cytosol. L-Arginine:tRNA(Arg) ligase (AMP-forming) (EC 6.1.1.19), no gene assigned.
- ATP + H+ + L-Cysteine + tRNA(Cys) => PPi + AMP + L-Cysteinyl-tRNA(Cys) in the cytosol. L-Cysteine:tRNA(Cys) ligase (AMP-forming) (EC 6.1.1.16), no gene assigned.
- ATP + Glycine + H+ + tRNA(Gly) => PPi + AMP + Glycyl-tRNA(Gly) in the cytosol. Glycine:tRNA(Gly) ligase (AMP-forming) (EC 6.1.1.14), no gene assigned.
- ATP + H+ + L-Histidine + tRNA(His) => PPi + AMP + L-Histidyl-tRNA(His) in the cytosol. L-Histidine:tRNA(His) ligase (AMP-forming) (EC 6.1.1.21), no gene assigned.
- ATP + H+ + L-Isoleucine + tRNA(Ile) => PPi + AMP + L-Isoleucyl-tRNA(Ile) in the cytosol. L-Isoleucine:tRNA(Ile) ligase (AMP-forming) (EC 6.1.1.5), no gene assigned.
- ATP + H+ + L-Leucine + tRNA(Leu) => PPi + AMP + L-Leucyl-tRNA in the cytosol. L-Leucine:tRNA(Leu) ligase (AMP-forming) (EC 6.1.1.4), no gene assigned.
- ATP + L-Methionine + H+ + tRNA(Met) => PPi + AMP + L-Methionyl-tRNA in the cytosol. L-Methionine:tRNAMet ligase (AMP-forming) (EC 6.1.1.10), no gene assigned.
- ATP + L-Phenylalanine + H+ + tRNA(Phe) => PPi + AMP + L-Phenylalanyl-tRNA(Phe) in the cytosol. L-Phenylalanine:tRNA(Ala) ligase (AMP-forming) (EC 6.1.1.20), no gene assigned.
- ATP + H+ + L-Proline + tRNA(Pro) => PPi + AMP + L-Prolyl-tRNA(Pro) in the cytosol. L-Proline:tRNA(Pro) ligase (AMP-forming) (EC 6.1.1.15), no gene assigned.
- ATP + L-Serine + tRNA(Ser) => PPi + AMP + L-Seryl-tRNA(Ser) in the cytosol. L-Serine:tRNA(Ser) ligase (AMP-forming) (EC 6.1.1.11), no gene assigned.
- ATP + L-Threonine + tRNA(Thr) => PPi + AMP + L-Threonyl-tRNA(Thr) in the cytosol. L-Threonine:tRNA(Thr) ligase (AMP-forming) (EC 6.1.1.3), no gene assigned.
- ATP + L-Tryptophan + H+ + tRNA(Trp) => PPi + AMP + L-Tryptophanyl-tRNA(Trp) in the cytosol. L-Tryptophan -tRNA(Trp) ligase (AMP-forming) (EC 6.1.1.2), no gene assigned.
- ATP + H+ + L-Valine + tRNA(Val) => PPi + AMP + L-Valyl-tRNA(Val) in the cytosol. L-Valine:tRNAVal ligase (AMP-forming) (EC 6.1.1.9), no gene assigned.
- ATP + L-Aspartate + H+ + tRNA(Asp) => PPi + AMP + L-Aspartyl-tRNA(Asp) in the cytosol. L-Aspartate:tRNA(Asp) ligase (AMP-forming) (EC 6.1.1.12, 6.1.1.23), no gene assigned.

Subsystem: Aminoacyl-tRNA biosynthesis